One subsystem of Enterococcus faecalis ATCC 29212 (maitevs/proyecto_redes), a genome-scale metabolic model of Enterococcus faecalis ATCC 29212: 39 reactions and 23 genes.
The model file names no subsystems; reactions are grouped by the subsystem or pathway that their identifiers have in BiGG, VMH, KEGG or MetaCyc, so a group may be only a fragment of its pathway.

1. Myristoyl-lipoteichoic acid synthesis (n=24), linked, unsubstituted
   24 CDP-glycerol + Diglucosyl-1,2 dimyristoylglycerol <-> 24 CMP + 24 H+ + Myristoyllipoteichoic acid (n=24), linked, unsubstituted  (cytosol)
   Genes: BQ6123_RS09075

2. Myristoyl-lipoteichoic acid synthesis (n=24), linked, N-acetylglucosamine substituted
   Myristoyllipoteichoic acid (n=24), linked, unsubstituted + 24 UDP-N-acetyl-alpha-D-glucosamine(2-) <-> 24 H+ + Myristoyllipoteichoic acid (n=24), linked,-N-acetyl-D-glucosamine + 24 UDP  (cytosol)
   Genes: BQ6123_RS10015

3. Myristoyl-lipoteichoic acid synthesis n=24 unlinked D-alanine substituted
   24 D-alanine + 24 ATP-energy + Myristoyllipoteichoic acid (n=24), linked, unsubstituted -> 24 AMP + 24 H2O + Myristoyllipoteichoic acid (n=24), linked,-D-alanine substituted + 24 Diphosphate  (cytosol)
   Genes: BQ6123_RS08015

4. Palmitoyl-lipoteichoic acid synthesis (n=24), linked, unsubstituted
   24 CDP-glycerol + Diglucosyl-1,2 dipalmitoylglycerol <-> 24 CMP + 24 H+ + Palmitoyllipoteichoic acid (n=24), linked, unsubstituted  (cytosol)
   Genes: BQ6123_RS09075

5. Palmitoyl-lipoteichoic acid synthesis (n=24), linked, N-acetylglucosamine substituted
   Palmitoyllipoteichoic acid (n=24), linked, unsubstituted + 24 UDP-N-acetyl-alpha-D-glucosamine(2-) <-> 24 H+ + Palmitoyllipoteichoic acid (n=24), linked,-N-acetyl-D-glucosamine + 24 UDP  (cytosol)
   Genes: BQ6123_RS10015

6. Palmitoyl-lipoteichoic acid synthesis n=24 unlinked D-alanine substituted
   24 D-alanine + 24 ATP-energy + Palmitoyllipoteichoic acid (n=24), linked, unsubstituted -> 24 AMP + 24 H2O + Palmitoyllipoteichoic acid (n=24), linked,-D-alanine substituted + 24 Diphosphate  (cytosol)
   Genes: BQ6123_RS08015

7. Stearoyl-lipoteichoic acid synthesis (n=24), linked, unsubstituted
   24 CDP-glycerol + Diglucosyl-1,2 distearoylglycerol <-> 24 CMP + 24 H+ + Stearoyllipoteichoic acid (n=24), linked, unsubstituted  (cytosol)
   Genes: BQ6123_RS09075

8. Stearoyl-lipoteichoic acid synthesis (n=24), linked, N-acetylglucosamine substituted
   Stearoyllipoteichoic acid (n=24), linked, unsubstituted + 24 UDP-N-acetyl-alpha-D-glucosamine(2-) <-> 24 H+ + Stearoyllipoteichoic acid (n=24), linked,-N-acetyl-D-glucosamine + 24 UDP  (cytosol)
   Genes: BQ6123_RS10015

9. Stearoyl-lipoteichoic acid synthesis n=24 unlinked D-alanine substituted
   24 D-alanine + 24 ATP-energy + Stearoyllipoteichoic acid (n=24), linked, unsubstituted -> 24 AMP + 24 H2O + 24 Diphosphate + Stearoyllipoteichoic acid (n=24), linked,-D-alanine substituted  (cytosol)
   Genes: BQ6123_RS08015

10. Anteisopentadecanoyl-lipoteichoic acid synthesis (n=24), linked, unsubstituted
   24 CDP-glycerol + Diglucosyl-1,2 dianteisopentadecanoylglycerol <-> Anteisopentadecanoyllipoteichoic acid (n=24), linked, unsubstituted + 24 CMP + 24 H+  (cytosol)
   Genes: BQ6123_RS09075

11. Anteisopentadecanoyl-lipoteichoic acid synthesis (n=24), linked, N-acetylglucosamine substituted
   Anteisopentadecanoyllipoteichoic acid (n=24), linked, unsubstituted + 24 UDP-N-acetyl-alpha-D-glucosamine(2-) <-> Anteisopentadecanoyllipoteichoic acid (n=24), linked,-N-acetyl-D-glucosamine + 24 H+ + 24 UDP  (cytosol)
   Genes: BQ6123_RS10015

12. Anteisopentadecanoyl-lipoteichoic acid synthesis n=24 unlinked D-alanine substituted
   Anteisopentadecanoyllipoteichoic acid (n=24), linked, unsubstituted + 24 D-alanine + 24 ATP-energy -> Anteisopentadecanoyllipoteichoic acid (n=24), linked,-D-alanine substituted + 24 AMP + 24 H2O + 24 Diphosphate  (cytosol)
   Genes: BQ6123_RS08015

13. Anteisoheptadecanoyl-lipoteichoic acid synthesis (n=24), linked, unsubstituted
   24 CDP-glycerol + Diglucosyl-1,2 dianteisoheptadecanoylglycerol <-> Anteisoheptadecanoyllipoteichoic acid (n=24), linked, unsubstituted + 24 CMP + 24 H+  (cytosol)
   Genes: BQ6123_RS09075

14. Anteisoheptadecanoyl-lipoteichoic acid synthesis (n=24), linked, N-acetylglucosamine substituted
   Anteisoheptadecanoyllipoteichoic acid (n=24), linked, unsubstituted + 24 UDP-N-acetyl-alpha-D-glucosamine(2-) <-> Anteisoheptadecanoyllipoteichoic acid (n=24), linked,-N-acetyl-D-glucosamine + 24 H+ + 24 UDP  (cytosol)
   Genes: BQ6123_RS10015

15. Anteisoheptadecanoyl-lipoteichoic acid synthesis n=24 unlinked D-alanine substituted
   Anteisoheptadecanoyllipoteichoic acid (n=24), linked, unsubstituted + 24 D-alanine + 24 ATP-energy -> Anteisoheptadecanoyllipoteichoic acid (n=24), linked,-D-alanine substituted + 24 AMP + 24 H2O + 24 Diphosphate  (cytosol)
   Genes: BQ6123_RS08015

16. Isotetradecanoyl-lipoteichoic acid synthesis (n=24), linked, unsubstituted
   24 CDP-glycerol + Diglucosyl-1,2 diisotetradecanoylglycerol <-> 24 CMP + 24 H+ + Isotetradecanoyllipoteichoic acid (n=24), linked, unsubstituted  (cytosol)
   Genes: BQ6123_RS09075

17. Isotetradecanoyl-lipoteichoic acid synthesis (n=24), linked, N-acetylglucosamine substituted
   Isotetradecanoyllipoteichoic acid (n=24), linked, unsubstituted + 24 UDP-N-acetyl-alpha-D-glucosamine(2-) <-> 24 H+ + Isotetradecanoyllipoteichoic acid (n=24), linked,-N-acetyl-D-glucosamine + 24 UDP  (cytosol)
   Genes: BQ6123_RS10015

18. Isotetradecanoyl-lipoteichoic acid synthesis n=24 unlinked D-alanine substituted
   24 D-alanine + 24 ATP-energy + Isotetradecanoyllipoteichoic acid (n=24), linked, unsubstituted -> 24 AMP + 24 H2O + Isotetradecanoyllipoteichoic acid (n=24), linked,-D-alanine substituted + 24 Diphosphate  (cytosol)
   Genes: BQ6123_RS08015

19. Isopentadecanoyl-lipoteichoic acid synthesis (n=24), linked, unsubstituted
   24 CDP-glycerol + Diglucosyl-1,2 diisopentadecanoylglycerol <-> 24 CMP + 24 H+ + Isopentadecanoyllipoteichoic acid (n=24), linked, unsubstituted  (cytosol)
   Genes: BQ6123_RS09075

20. Isopentadecanoyl-lipoteichoic acid synthesis (n=24), linked, N-acetylglucosamine substituted
   Isopentadecanoyllipoteichoic acid (n=24), linked, unsubstituted + 24 UDP-N-acetyl-alpha-D-glucosamine(2-) <-> 24 H+ + Isopentadecanoyllipoteichoic acid (n=24), linked,-N-acetyl-D-glucosamine + 24 UDP  (cytosol)
   Genes: BQ6123_RS10015

21. Isopentadecanoyl-lipoteichoic acid synthesis n=24 unlinked D-alanine substituted
   24 D-alanine + 24 ATP-energy + Isopentadecanoyllipoteichoic acid (n=24), linked, unsubstituted -> 24 AMP + 24 H2O + Isopentadecanoyllipoteichoic acid (n=24), linked,-D-alanine substituted + 24 Diphosphate  (cytosol)
   Genes: BQ6123_RS08015

22. Isohexadecanoyl-lipoteichoic acid synthesis (n=24), linked, unsubstituted
   24 CDP-glycerol + Diglucosyl-1,2 diisohexadecanoylglycerol <-> 24 CMP + 24 H+ + Isohexadecanoyllipoteichoic acid (n=24), linked, unsubstituted  (cytosol)
   Genes: BQ6123_RS09075

23. Isohexadecanoyl-lipoteichoic acid synthesis (n=24), linked, N-acetylglucosamine substituted
   Isohexadecanoyllipoteichoic acid (n=24), linked, unsubstituted + 24 UDP-N-acetyl-alpha-D-glucosamine(2-) <-> 24 H+ + Isohexadecanoyllipoteichoic acid (n=24), linked,-N-acetyl-D-glucosamine + 24 UDP  (cytosol)
   Genes: BQ6123_RS10015

24. Isohexadecanoyl-lipoteichoic acid synthesis n=24 unlinked D-alanine substituted
   24 D-alanine + 24 ATP-energy + Isohexadecanoyllipoteichoic acid (n=24), linked, unsubstituted -> 24 AMP + 24 H2O + Isohexadecanoyllipoteichoic acid (n=24), linked,-D-alanine substituted + 24 Diphosphate  (cytosol)
   Genes: BQ6123_RS08015

25. Isoheptadecanoyl-lipoteichoic acid synthesis (n=24), linked, unsubstituted
   24 CDP-glycerol + Diglucosyl-1,2 diisoheptadecanoylglycerol <-> 24 CMP + 24 H+ + Isoheptadecanoyllipoteichoic acid (n=24), linked, unsubstituted  (cytosol)
   Genes: BQ6123_RS09075

26. Isoheptadecanoyl-lipoteichoic acid synthesis (n=24), linked, N-acetylglucosamine substituted
   Isoheptadecanoyllipoteichoic acid (n=24), linked, unsubstituted + 24 UDP-N-acetyl-alpha-D-glucosamine(2-) <-> 24 H+ + Isoheptadecanoyllipoteichoic acid (n=24), linked,-N-acetyl-D-glucosamine + 24 UDP  (cytosol)
   Genes: BQ6123_RS10015

27. Isoheptadecanoyl-lipoteichoic acid synthesis n=24 unlinked D-alanine substituted
   24 D-alanine + 24 ATP-energy + Isoheptadecanoyllipoteichoic acid (n=24), linked, unsubstituted -> 24 AMP + 24 H2O + Isoheptadecanoyllipoteichoic acid (n=24), linked,-D-alanine substituted + 24 Diphosphate  (cytosol)
   Genes: BQ6123_RS08015

28. Peptidoglycan subunit synthesis
   H+ + Peptidoglycan polymer (n-1 subunits) + Undecaprenyl-diphospho-N-acetylmuramoyl-(N-acetylglucosamine)-L-ala-D-glu-meso-2,6-diaminopimeloyl-D-ala-D-ala -> CO2 + Peptidoglycan polymer (n subunits) + Undecaprenyl diphosphate  (cytosol)
   Genes: BQ6123_RS06650 or BQ6123_RS03105 or BQ6123_RS00500

29. Minor teichoic acid synthesis (n=30)
   H2O + 30 UDP-N-acetyl-D-galactosamine(2-) + 30 UDPglucose <-> Minor teichoic acid (acetylgalactosamine glucose phosphate, n=30) + 30 UDP + 30 UMP  (cytosol)

30. R07384
   CMP + 2 H+ + Plasmenylethanolamine <-> CDP-ethanolamine(1-) + 1-Alkenyl-2-acylglycerol  (cytosol)
   Genes: BQ6123_RS05095 or WP_002355894.1

31. Hexadecanoyl(palmitoyl)-glycerol-3-phosphate O-acyltransferase
   Glycerol 3-phosphate + Fa6coa,Iso-C16:0 CoA Isohexadecanoyl-CoA <-> 1-hexadecanoyl-sn-glycerol 3-phosphate + CoA  (cytosol)
   Genes: WP_002360243.1 or (BQ6123_RS02625 and BQ6123_RS11885)

32. Tetradecanoyl-CoA(myristoyl)-glycerol-3-phosphate O-acyltransferase
   Glycerol 3-phosphate + Tetradecanoyl-CoA (n-C14:0CoA) <-> 1-tetradecanoyl-sn-glycerol 3-phosphate + CoA  (cytosol)
   Genes: WP_002360243.1 or (BQ6123_RS11885 and BQ6123_RS02625)

33. CDP-glycerol polyglycerophosphate glycerophosphotransferase
   N-Acetyl-beta-D-mannosaminyl-1,4-N-acetyl-D- glucosaminyldiphosphoundecaprenol + 45 CDP-glycerol <-> 45 CMP + 45 H+ + Prenol-45n teichoic acid  (cytosol)
   Genes: BQ6123_RS09075 and BQ6123_RS00625

34. Polyglycerol-phosphate alpha-glucosyltransferase
   Prenol-45n teichoic acid + 45 UDPglucose <-> 45 H+ + Prenol-45n teichoic acid-glucose substituted + 45 UDP  (cytosol)

35. Teichoic acid glucose substituted export
   Peptidoglycan polymer (n-1 subunits) + Prenol-45n teichoic acid-glucose substituted <-> Glycerol teichoic acid (n=45), linked, glucose substituted + Undecaprenyl phosphate  (cytosol)
   Genes: (BQ6123_RS09115 or BQ6123_RS10070) and (BQ6123_RS10075 or BQ6123_RS09110)

36. Teichoic acid D-alanine substituted export
   Peptidoglycan polymer (n-1 subunits) + Prenol-45n teichoic acid-alanine substituted <-> Glycerol teichoic acid (n=45), linked,-D-ala substituted + Undecaprenyl phosphate  (cytosol)
   Genes: (BQ6123_RS10070 or BQ6123_RS09115) and (BQ6123_RS10075 or BQ6123_RS09110)

37. Teichoic acid unsubstituted export
   Peptidoglycan polymer (n-1 subunits) + Prenol-45n teichoic acid <-> Glycerol teichoic acid (n=45), linked, unsubstituted + Undecaprenyl phosphate  (cytosol)
   Genes: (BQ6123_RS10075 or BQ6123_RS09110) and (BQ6123_RS09115 or BQ6123_RS10070)

38. D-alanine-polyphosphoribitol ligase
   45 D-alanine + 45 ATP-energy + Prenol-45n teichoic acid -> 45 AMP + 45 H2O + 45 Diphosphate + Prenol-45n teichoic acid-alanine substituted  (cytosol)
   Genes: BQ6123_RS08005 and (WP_002356389.1 or BQ6123_RS08010) and BQ6123_RS08015 and (WP_075578660.1 or BQ6123_RS08000)

39. UDP-N-acetylmuramoyl-L-alanyl-D-glutamate:L-lysine ligase
   ATP-energy + L-lysine + UDP-N-acetylmuramoyl-L-alanyl-D-glutamate <-> ADP + H+ + phosphate + UDP-N-acetylmuramoyl-L-alanyl-alpha-D-glutamyl-L-lysine  (cytosol)
   Genes: BQ6123_RS13610 or WP_075578798.1

Genes: BQ6123_RS09075, BQ6123_RS06650, BQ6123_RS03105, BQ6123_RS00500, BQ6123_RS10015, BQ6123_RS05095, WP_002355894.1, WP_002360243.1, BQ6123_RS02625, BQ6123_RS11885, BQ6123_RS10070, BQ6123_RS09115, BQ6123_RS10075, BQ6123_RS09110, BQ6123_RS08005, WP_002356389.1, BQ6123_RS08010, BQ6123_RS08015, WP_075578660.1, BQ6123_RS08000, BQ6123_RS00625, BQ6123_RS13610, WP_075578798.1

Subsystem: Cell wall biosynthesis